One subsystem of GCF_964249895.1 (pascalaldo/bigg_models_data), a genome-scale metabolic model of an organism or community that the file does not name: 3 reactions and 2 genes.
The model file names no subsystems; reactions are grouped by the subsystem or pathway that their identifiers have in BiGG, VMH, KEGG or MetaCyc, so a group may be only a fragment of its pathway.

reaction | equation | compartment | EC | gene rule | PMID
L-aspartate oxidase | L-Aspartate + NAD+ → 2 H+ + Iminoaspartate + NADH | cytosol | 1.4.1.21 | CLOINNGCF_964249895_20170 | -
L-aspartate oxidase | L-Aspartate + NADP+ → 2 H+ + Iminoaspartate + NADPH | cytosol | 1.4.1.21 | CLOINNGCF_964249895_20170 | -
NAPRTase (rev) | H+ + Nicotinate + 5-Phospho-alpha-D-ribose 1-diphosphate ⇌ Nicotinate D-ribonucleotide + Diphosphate | cytosol | 2.4.2.11 | CLOINNGCF_964249895_06775 | -

Subsystem: Nicotinate and nicotinamide metabolism